Streptomycin biosynthesis in Nitratifractor salsuginis DSM 16511
Subsystem of KBase model GCF_000186245.1, a genome-scale metabolic model of Nitratifractor salsuginis DSM 16511. It holds 5 reactions and 9 genes.
The model file names no subsystems; reactions are grouped by the subsystem or pathway that their identifiers have in BiGG, VMH, KEGG or MetaCyc, so a group may be only a fragment of its pathway.

1. dTTP:alpha-D-glucose-1-phosphate thymidylyltransferase, EC 2.7.7.24
   Glucose-1-phosphate + TTP <-> PPi + dTDPglucose  (cytosol)
   Genes: NITSA_RS07135 and NITSA_RS08765

2. dTDPglucose 4,6-hydro-lyase, EC 4.2.1.46
   dTDPglucose -> H2O + dTDP-4-oxo-6-deoxy-D-glucose  (cytosol)
   Genes: NITSA_RS07150 and NITSA_RS08760 and NITSA_RS10070

3. dTDP-4-dehydro-6-deoxy-D-glucose 3,5-epimerase, EC 5.1.3.13
   dTDP-4-oxo-6-deoxy-D-glucose <-> dTDP-4-oxo-L-rhamnose  (cytosol)
   Genes: NITSA_RS07140

4. dTDP-6-deoxy-L-mannose:NADP+ 4-oxidoreductase, EC 1.1.1.133
   NADP + dTDP-rhamnose <-> NADPH + H+ + dTDP-4-oxo-L-rhamnose  (cytosol)
   Genes: NITSA_RS07145

5. 1D-myo-Inositol 3-phosphate phosphohydrolase, EC 3.1.3.25
   H2O + Inositol 3-phosphate -> Phosphate + L-Inositol  (cytosol)
   Genes: NITSA_RS10515 and NITSA_RS07345

Genes: NITSA_RS07140, NITSA_RS07150, NITSA_RS08760, NITSA_RS10070, NITSA_RS07135, NITSA_RS08765, NITSA_RS10515, NITSA_RS07345, NITSA_RS07145